Path2Models BMID000000142001: genome-scale metabolic model of Vulcanisaeta moutnovskia (strain 768-28)
Generated automatically from KEGG and MetaCyc with the SuBliMinaL Toolbox for the Path2Models project (PMID 24180668). The file also holds 1251 placeholder transport steps without genes, one for each metabolite, which are not listed.

The model has 1116 reactions, 2441 metabolites and 910 genes. Metabolites by compartment: intracellular 1204, extracellular 1204, biomass 33.
The model assigns no subsystems; reactions are grouped by the KEGG pathway of their KEGG reaction, so a group may be only a fragment of its pathway. Arrows are two-way because the pipeline did not curate directions.

Subsystems (reactions, genes):
- Reactions with no subsystem: 408, 307
- Purine metabolism: 60, 99
- Pyrimidine metabolism: 46, 63
- Glycolysis / Gluconeogenesis: 39, 84
- Arginine and proline metabolism: 37, 54
- Pyruvate metabolism: 35, 72
- Carbon fixation pathways in prokaryotes: 35, 83
- Phenylalanine, tyrosine and tryptophan biosynthesis: 32, 37
- Methane metabolism: 26, 60
- Pentose phosphate pathway: 26, 42
- Citrate cycle (TCA cycle): 26, 51
- Cysteine and methionine metabolism: 26, 33
- Porphyrin and chlorophyll metabolism: 26, 30
- Valine, leucine and isoleucine biosynthesis: 25, 24
- Aminoacyl-tRNA biosynthesis: 25, 44
- Glycine, serine and threonine metabolism: 24, 37
- Butanoate metabolism: 22, 53
- Glyoxylate and dicarboxylate metabolism: 22, 34
- Propanoate metabolism: 20, 38
- Alanine, aspartate and glutamate metabolism: 20, 35
- Carbon fixation in photosynthetic organisms: 19, 26
- Valine, leucine and isoleucine degradation: 19, 38
- One carbon pool by folate: 18, 12
- Amino sugar and nucleotide sugar metabolism: 17, 21
- Lysine biosynthesis: 17, 29
- Nitrogen metabolism: 15, 16
- Fatty acid degradation: 14, 26
- Folate biosynthesis: 13, 14
- Fructose and mannose metabolism: 12, 17
- Galactose metabolism: 12, 11
- Terpenoid backbone biosynthesis: 12, 21
- Pantothenate and CoA biosynthesis: 12, 19
- Riboflavin metabolism: 12, 14
- Fatty acid biosynthesis: 11, 10
- Ubiquinone and other terpenoid-quinone biosynthesis: 11, 15
- Glutathione metabolism: 11, 13
- Nicotinate and nicotinamide metabolism: 11, 14
- Glycerophospholipid metabolism: 10, 9
- alpha-Linolenic acid metabolism: 9, 7
- Fatty acid elongation: 8, 13
- Sulfur metabolism: 8, 14
- beta-Alanine metabolism: 8, 8
- Phenylalanine metabolism: 8, 12
- Thiamine metabolism: 8, 12
- Inositol phosphate metabolism: 7, 8
- Lysine degradation: 7, 19
- Tryptophan metabolism: 7, 17
- C5-Branched dibasic acid metabolism: 7, 13
- Histidine metabolism: 7, 9
- Streptomycin biosynthesis: 7, 15
- Starch and sucrose metabolism: 6, 8
- Tyrosine metabolism: 6, 6
- Selenocompound metabolism: 5, 5
- Pentose and glucuronate interconversions: 4, 6
- Biosynthesis of unsaturated fatty acids: 4, 5
- Benzoate degradation: 4, 17
- Cyanoamino acid metabolism: 4, 4
- Polyketide sugar unit biosynthesis: 4, 10
- Chloroalkane and chloroalkene degradation: 4, 4
- Ascorbate and aldarate metabolism: 3, 3
- Aminobenzoate degradation: 3, 9
- Synthesis and degradation of ketone bodies: 3, 10
- Taurine and hypotaurine metabolism: 3, 7
- D-Glutamine and D-glutamate metabolism: 3, 9
- Glucosinolate biosynthesis: 3, 2
- Tropane, piperidine and pyridine alkaloid biosynthesis: 3, 4
- Glycerolipid metabolism: 3, 4
- Vitamin B6 metabolism: 3, 3
- N-Glycan biosynthesis: 3, 4
- Caprolactam degradation: 2, 3
- Novobiocin biosynthesis: 2, 4
- Isoquinoline alkaloid biosynthesis: 2, 3
- Butirosin and neomycin biosynthesis: 2, 2
- Nitrotoluene degradation: 2, 15
- Biotin metabolism: 2, 4
- Arachidonic acid metabolism: 2, 3
- Styrene degradation: 2, 3
- Monoterpenoid biosynthesis: 2, 0
- Benzoxazinoid biosynthesis: 1, 2
- Biosynthesis of vancomycin group antibiotics: 1, 3
- Ether lipid metabolism: 1, 1
- Various types of N-glycan biosynthesis: 1, 1
- Penicillin and cephalosporin biosynthesis: 1, 3
- Biosynthesis of ansamycins: 1, 1
- Geraniol degradation: 1, 1
- Limonene and pinene degradation: 1, 1
- Dioxin degradation: 1, 3
- Xylene degradation: 1, 3
- Chlorocyclohexane and chlorobenzene degradation: 1, 3
- Toluene degradation: 1, 4

Biomass reaction BIOMASS_REACTION: glycine + L-tyrosine zwitterion + L-aspartate(1-) + L-lysinium(1+) + L-threonine zwitterion + L-isoleucine zwitterion + L-leucine zwitterion + L-valine zwitterion + L-argininium(1+) + L-asparagine zwitterion + glutamate(1-) + L-glutamine zwitterion + L-proline + L-histidine zwitterion + L-alanine zwitterion + L-serine + L-cysteine zwitterion + L-methionine zwitterion + L-phenylalanine + L-tryptophan zwitterion + AMP + GMP(3-) + CMP + UMP(2-) + dAMP + dGMP(2-) + dCMP(2-) + dTMP + glycogen + ATP => ADP + phosphate + biomass